Galactose metabolism in Streptococcus suis ST1
Subsystem of Path2Models BMID000000142129, a genome-scale metabolic model of Streptococcus suis ST1. It holds 29 reactions and 23 genes.
The model assigns no subsystems; reactions are grouped by the KEGG pathway of their KEGG reaction, so a group may be only a fragment of its pathway. Arrows are two-way because the pipeline did not curate directions.

reaction | equation | compartment | EC | gene rule | PMID
MNXR34277_i: alpha-D-Glucose 1-phosphate 1,6-phosphomutase | alpha-D-glucose 6-phosphate(2-) <=> alpha-D-glucose 1-phosphate(2-) | intracellular | 5.4.2.10, 5.4.2.2, 5.4.2.5, 5.4.2.6, 5.4.2.8 | SSUST1_1130 | -
MNXR37123_i: UTP:alpha-D-glucose-1-phosphate uridylyltransferase | H(+) + diphosphate(3-) + UDP-D-glucose(2-) <=> H(+) + UTP (3-) + alpha-D-glucose 1-phosphate(2-) | intracellular | 2.7.7.9 | SSUST1_1940 | -
MNXR56013_i: UDP-glucose:alpha-D-galactose-1-phosphate uridylyltransferase | alpha-D-galactose 1-phosphate(2-) + UDP-D-glucose(2-) <=> alpha-D-glucose 1-phosphate(2-) + UDP-alpha-D-galactose | intracellular | 2.7.7.12 | SSUST1_0369 | -
MNXR55998_i: UDP-glucose 4-epimerase | UDP-D-glucose(2-) <=> UDP-alpha-D-galactose | intracellular | 5.1.3.2 | SSUST1_1287 | -
MNXR55540_i: UTP:alpha-D-galactose-1-phosphate uridylyltransferase | H(+) + diphosphate(3-) + UDP-alpha-D-galactose <=> H(+) + UTP (3-) + alpha-D-galactose 1-phosphate(2-) | intracellular | 2.7.7.10 | SSUST1_0369 | -
MNXR32659_i: ATP:D-galactose 1-phosphotransferase | H(+) + alpha-D-galactose 1-phosphate(2-) + ADP <=> ATP + D-galactopyranose | intracellular | 2.7.1.6 | SSUST1_0367 | -
MNXR35877_i: R03634 | raffinose + D-galactopyranose <=> stachyose + H2O | intracellular | 3.2.1.22 | SSUST1_0185 | -
MNXR59507_i: Stachyose fructohydrolase | stachyose + H2O <=> beta-D-fructofuranose + manninotriose | intracellular | 3.2.1.26 | SSUST1_0622 or SSUST1_1703 | -
MNXR59878_i: R05549 | melibiose + D-galactopyranose <=> manninotriose + H2O | intracellular | 3.2.1.22 | SSUST1_0185 | -
MNXR55876_i: Raffinose fructohydrolase | H2O + raffinose <=> melibiose + beta-D-fructofuranose | intracellular | 3.2.1.26 | SSUST1_0622 or SSUST1_1703 | -
MNXR31035_i: melibiose galactohydrolase | melibiose + H2O <=> D-glucopyranose + D-galactopyranose | intracellular | 3.2.1.20, 3.2.1.22 | SSUST1_0185 | -
MNXR32322_i: Raffinose galactohydrolase | H2O + raffinose <=> sucrose + D-galactopyranose | intracellular | 3.2.1.22 | SSUST1_0185 | -
MNXR31560_i: Galactosylglycerol galactohydrolase | H2O + 3-beta-D-galactosyl-sn-glycerol <=> alditol + D-galactopyranose | intracellular | 3.2.1.22 | SSUST1_0185 | -
MNXR31168_i: Epimelibiose galactohydrolase | H2O + Epimelibiose <=> D-mannopyranose + D-galactopyranose | intracellular | 3.2.1.22 | SSUST1_0185 | -
MNXR55703_i: Melibiitol galactohydrolase | H2O + 1-O-β-D-glucopyranosyl-D-mannitol <=> D-glucitol + D-galactopyranose | intracellular | 3.2.1.22 | SSUST1_0185 | -
MNXR31508_i: 3-O-alpha-D-Galactosyl-1D-myo-inositol galactohydrolase | H2O + alpha-D-galactosyl-(1->3)-1D-myo-inositol <=> myo-inositol + D-galactopyranose | intracellular | 3.2.1.22 | SSUST1_0185 | -
MNXR59222_i: Galactan galactohydrolase | H2O + galactan <=> galactan + D-galactopyranose | intracellular | 3.2.1.23 | SSUST1_0450 | -
MNXR59464_i: UTP:D-Tagatose 6-phosphate 1-phosphotransferase | 2 H(+) + D-tagatose 1,6-bisphosphate + UDP <=> UTP (3-) + D-tagatofuranose 6-phosphate(2-) | intracellular | 2.7.1.11 | SSUST1_1272 or SSUST1_0902 | -
MNXR4173_i: ATP:D-tagatose-6-phosphate 1-phosphotransferase | H(+) + D-tagatose 1,6-bisphosphate + ADP <=> ATP + D-tagatofuranose 6-phosphate(2-) | intracellular | 2.7.1.11, 2.7.1.144, 2.7.1.145, 2.7.1.56 | SSUST1_0902 or SSUST1_1272 | -
MNXR59463_i: CTP:D-Tagatose 6-phosphate 1-phosphotransferase | 2 H(+) + D-tagatose 1,6-bisphosphate + CDP <=> CTP(3-) + D-tagatofuranose 6-phosphate(2-) | intracellular | 2.7.1.11 | SSUST1_1272 or SSUST1_0902 | -
MNXR59465_i: ITP:D-Tagatose 6-phosphate 1-phosphotransferase | 2 H(+) + D-tagatose 1,6-bisphosphate + IDP <=> ITP(3-) + D-tagatofuranose 6-phosphate(2-) | intracellular | 2.7.1.11 | SSUST1_1272 or SSUST1_0902 | -
MNXR55526_i: D-Galactose 6-phosphate ketol-isomerase | D-tagatofuranose 6-phosphate(2-) <=> D-galactose 6-phosphate | intracellular | 5.3.1.26 | SSUST1_0899 or SSUST1_0900 | -
MNXR59466_i: Lactose 6-phosphate 6-phosphogalactohydrolase | H2O + lactose 6-phosphate <=> beta-D-glucose + D-galactose 6-phosphate | intracellular | 3.2.1.85 | SSUST1_0907 | -
MNXR14890_i: ATP:alpha-D-glucose 6-phosphotransferase | H(+) + alpha-D-glucose 6-phosphate(2-) + ADP <=> ATP + alpha-D-glucose | intracellular | 2.7.1.1, 2.7.1.2 | SSUST1_1005 | -
MNXR14892_i: alpha-D-Glucose 6-phosphate phosphohydrolase | H2O + alpha-D-glucose 6-phosphate(2-) <=> phosphate + alpha-D-glucose | intracellular | 3.1.3.9 | SSUST1_1005 | -
MNXR5031_i: D-tagatose 1,6-bisphosphate D-glyceraldehyde-3-phosphate-lyase (glycerone-phosphate-forming) | D-tagatose 1,6-bisphosphate <=> D-glyceraldehyde 3-phosphate + glycerone phosphate | intracellular | 4.1.2.40 | SSUST1_0705 or SSUST1_0903 | -
MNXR15663_i: Protein-N(pai)-phosphohistidine:sugar N(pai)-phosphotransferase | 2 H(+) + lactose 6-phosphate + Protein histidine <=> lactose + Protein N(pi)-phospho-L-histidine | intracellular | 2.7.1.69 | SSUST1_0905 or SSUST1_0906 | -
MNXR60756_i: Protein-N(pai)-phosphohistidine:N-Acetyl-D-galactosamine N(pai)-phosphotransferase | 2 H(+) + Protein histidine + N-acetyl-D-galactosamine 6-phosphate <=> N-acetyl-D-galactosamine + Protein N(pi)-phospho-L-histidine | intracellular | 2.7.1.69 | SSUST1_0742 or SSUST1_0744 or SSUST1_0745 or SSUST1_0746 | -
MNXR60757_i: Protein-N(pai)-phosphohistidine:D-Galactosamine N(pai)-phosphotransferase | 2 H(+) + D-galactosamine 6-phosphate + Protein histidine <=> Protein N(pi)-phospho-L-histidine + D-Chondrosamine | intracellular | 2.7.1.69 | SSUST1_0742 | -